Cholesterol biosynthesis 2 in Homo sapiens
Subsystem of blankName (saracardoso/Metabolic_Models), a genome-scale metabolic model of Homo sapiens. It holds 4 reactions and 3 genes.

- 5alpha-cholesta-7,24-dien-3beta-ol + H+ + NADPH → lathosterol + NADP+ in the cytosol. MAR01533 (EC 1.3.1.72), encoded by DHCR24. PMID 7946524.
- H+ + lathosterol + NADH + O2 → 2 H2O + NAD+ + provitamin D3 in the cytosol. MAR01557 (EC 1.14.21.6), encoded by SC5D. PMID 11731337, 7946524.
- H+ + NADPH + provitamin D3 → cholesterol + NADP+ in the cytosol. MAR01565 (EC 1.3.1.21), encoded by DHCR7. PMID 15670717, 7946524, 9465114. Closed in the default model.
- H+ + lathosterol + NADPH + O2 → 2 H2O + NADP+ + provitamin D3 in the cytosol. MAR01558 (EC 1.14.21.6), encoded by SC5D. PMID 11731337, 7946524.

Genes: DHCR24, SC5D, DHCR7